A KEGG organism pathway
Organism: Alteromonas mediterranea U7 (Prokaryotes > Bacteria > other Gammaproteobacteria > Alteromonas)
The steps and any description are KEGG's general ones. This genome's genes are matched to them by orthology.

Reaction sequence 1:
Step 1: Phosphoenolpyruvate + D-Erythrose 4-phosphate => 2-Dehydro-3-deoxy-D-arabino-heptonate 7-phosphate. Phosphoenolpyruvate + D-Erythrose 4-phosphate + H2O <=> 2-Dehydro-3-deoxy-D-arabino-heptonate 7-phosphate + Orthophosphate (R01826, EC 2.5.1.54). Catalysed by 3-deoxy-7-phosphoheptulonate synthase: I876_06385, I876_06745.
Step 2: 2-Dehydro-3-deoxy-D-arabino-heptonate 7-phosphate => 3-Dehydroquinate. 2-Dehydro-3-deoxy-D-arabino-heptonate 7-phosphate <=> 3-Dehydroquinate + Orthophosphate (R03083, EC 4.2.3.4). Catalysed by 3-dehydroquinate synthase: aroB (I876_02450).
Step 3: 3-Dehydroquinate <=> 3-Dehydroshikimate. 3-Dehydroquinate <=> 3-Dehydroshikimate + H2O (R03084, EC 4.2.1.10). Catalysed by 3-dehydroquinate dehydratase II: I876_18705.
Step 4: 3-Dehydroshikimate <=> Shikimate. Shikimate + NADP+ <=> 3-Dehydroshikimate + NADPH + H+ (R02413, EC 1.1.1.25). Catalysed by shikimate dehydrogenase: aroE (I876_00150).
Step 5: Shikimate => Shikimate 3-phosphate. ATP + Shikimate <=> ADP + Shikimate 3-phosphate (R02412, EC 2.7.1.71). Catalysed by shikimate kinase: aroK (I876_02455).
Step 6: Shikimate 3-phosphate <=> 5-O-(1-Carboxyvinyl)-3-phosphoshikimate. Phosphoenolpyruvate + Shikimate 3-phosphate <=> Orthophosphate + 5-O-(1-Carboxyvinyl)-3-phosphoshikimate (R03460, EC 2.5.1.19). Catalysed by 3-phosphoshikimate 1-carboxyvinyltransferase: I876_10805.
Step 7: 5-O-(1-Carboxyvinyl)-3-phosphoshikimate => Chorismate. 5-O-(1-Carboxyvinyl)-3-phosphoshikimate <=> Chorismate + Orthophosphate (R01714, EC 4.2.3.5). Catalysed by chorismate synthase: I876_05965.

Reaction sequence 2:
Step 1: Chorismate => Anthranilate. Chorismate + Ammonia <=> Anthranilate + Pyruvate + H2O (R00985, EC 4.1.3.27). Catalysed by anthranilate synthase component I: I876_06895; anthranilate synthase component II: I876_06890. Alternatively: Chorismate + L-Glutamine <=> Anthranilate + Pyruvate + L-Glutamate (R00986, EC 4.1.3.27). Catalysed by anthranilate synthase component I: I876_06895; anthranilate synthase component II: I876_06890.
Step 2: Anthranilate <=> N-(5-Phospho-D-ribosyl)anthranilate. N-(5-Phospho-D-ribosyl)anthranilate + Diphosphate <=> Anthranilate + 5-Phospho-alpha-D-ribose 1-diphosphate (R01073, EC 2.4.2.18). Catalysed by anthranilate phosphoribosyltransferase: I876_06885.
Step 3: N-(5-Phospho-D-ribosyl)anthranilate <=> 1-(2-Carboxyphenylamino)-1-deoxy-D-ribulose 5-phosphate (R03509, EC 5.3.1.24). Catalysed by indole-3-glycerol phosphate synthase / phosphoribosylanthranilate isomerase: I876_06880.
Step 4: 1-(2-Carboxyphenylamino)-1-deoxy-D-ribulose 5-phosphate <=> Indoleglycerol phosphate. 1-(2-Carboxyphenylamino)-1-deoxy-D-ribulose 5-phosphate <=> Indoleglycerol phosphate + CO2 + H2O (R03508, EC 4.1.1.48). Catalysed by indole-3-glycerol phosphate synthase / phosphoribosylanthranilate isomerase: I876_06880.
Step 5: Indoleglycerol phosphate <=> L-Tryptophan. L-Serine + Indoleglycerol phosphate <=> L-Tryptophan + D-Glyceraldehyde 3-phosphate + H2O (R02722, EC 4.2.1.20). Catalysed by tryptophan synthase alpha chain: I876_06870; tryptophan synthase beta chain: I876_06875.

Reaction sequence 3:
Step 1: Chorismate <=> Prephenate (R01715, EC 5.4.99.5). Catalysed by chorismate mutase / prephenate dehydratase: I876_06395; chorismate mutase / prephenate dehydrogenase: tyrA (I876_06390).
Step 2: Prephenate => Phenylpyruvate. Prephenate <=> Phenylpyruvate + H2O + CO2 (R01373, EC 4.2.1.51). Catalysed by chorismate mutase / prephenate dehydratase: I876_06395.
Step 3: Phenylpyruvate <=> L-Phenylalanine. L-Phenylalanine + 2-Oxoglutarate <=> Phenylpyruvate + L-Glutamate (R00694, EC 2.6.1.1, 2.6.1.9). Catalysed by aspartate aminotransferase: I876_11160; histidinol-phosphate aminotransferase: I876_11570, I876_12685, I876_16200.

Reaction sequence 4:
Step 1: Chorismate <=> Prephenate. Reaction R01715 (I876_06395, tyrA), as in step 1 of reaction sequence 3.
Step 2: Prephenate <=> 3-(4-Hydroxyphenyl)pyruvate. Prephenate + NAD+ <=> 3-(4-Hydroxyphenyl)pyruvate + CO2 + NADH + H+ (R01728, EC 1.3.1.12). Catalysed by chorismate mutase / prephenate dehydrogenase: tyrA.
Step 3: 3-(4-Hydroxyphenyl)pyruvate <=> L-Tyrosine. L-Tyrosine + 2-Oxoglutarate <=> 3-(4-Hydroxyphenyl)pyruvate + L-Glutamate (R00734, EC 2.6.1.1, 2.6.1.9). Catalysed by aspartate aminotransferase: I876_11160; histidinol-phosphate aminotransferase: I876_11570, I876_12685, I876_16200.

Further reactions:
- L-Arogenate => L-Phenylalanine. L-Arogenate <=> L-Phenylalanine + H2O + CO2 (R00691, EC 4.2.1.51). Catalysed by chorismate mutase / prephenate dehydratase: I876_06395.
- Indoleglycerol phosphate <=> Indole. Indoleglycerol phosphate <=> Indole + D-Glyceraldehyde 3-phosphate (R02340, EC 4.2.1.20). Catalysed by tryptophan synthase alpha chain: I876_06870; tryptophan synthase beta chain: I876_06875.
- Indole => L-Tryptophan. L-Serine + Indole <=> L-Tryptophan + H2O (R00674, EC 4.2.1.20). Catalysed by tryptophan synthase alpha chain: I876_06870; tryptophan synthase beta chain: I876_06875.
- L-Phenylalanine => L-Tyrosine. Tetrahydrobiopterin + L-Phenylalanine + Oxygen <=> Dihydrobiopterin + L-Tyrosine + H2O (R01795, EC 1.14.16.1). Catalysed by phenylalanine-4-hydroxylase: phhA (I876_05625).

This pathway is Phenylalanine, tyrosine and tryptophan biosynthesis - Alteromonas mediterranea U7.
KEGG pathway amae00400
Class: Metabolism > Amino acid metabolism

Modules complete in this genome:
- Shikimate pathway, phosphoenolpyruvate + erythrose-4P => chorismate (M00022)
- Tryptophan biosynthesis, chorismate => tryptophan (M00023)
